One subsystem of reduced_model_S7 (LewisLabUCSD/iCHO3K), a genome-scale metabolic model of an organism or community that the file does not name: 44 reactions and 13 genes.

1. chondroitin sulfate A proteoglycan protease, lysosome (endosome)
   h2o + chondroitin sulfate a (galnac4s-glca) proteoglycan => protein-linked serine residue (glycosaminoglycan attachment site) + chondroitin sulfate a (galnac4s-glca), free chain  (lysosome)
   Genes: Hyal1

2. Beta-N-Acetylhexosaminidase A, Lysosomal
   2 h2o + chondroitin sulfate a (galnac4s-glca), free chain => H+ + sulfate + n-acetyl-d-galactosamine + chondroitin sulfate a (galnac4s-glca), degradation product 2  (lysosome)
   Genes: Hexa or (Hexa and LOC100756663 and LOC100756951 and LOC100766960)

3. beta-glucuronidase, lysosomal
   h2o + chondroitin sulfate a (galnac4s-glca), degradation product 2 => d-glucuronate + chondroitin sulfate a (galnac4s-glca), degradation product 3  (lysosome)
   Genes: Gusb

4. N-acetylgalactosamine-4-sulfatase, lysosomal
   h2o + chondroitin sulfate a (galnac4s-glca), degradation product 3 <=> H+ + sulfate + chondroitin sulfate a (galnac4s-glca), degradation product 4  (lysosome)
   Genes: Arsb

5. beta-N-acetylhexosaminidase, lysosomal
   h2o + chondroitin sulfate a (galnac4s-glca), degradation product 4 => n-acetyl-d-galactosamine + chondroitin sulfate a (galnac4s-glca), degradation product 5  (lysosome)
   Genes: Hexa or (Hexa and LOC100756663 and LOC100756951 and LOC100766960)

6. degradation of proteoglycan linkage region, lysosomal
   4 h2o + chondroitin sulfate a (galnac4s-glca), degradation product 5 => H+ + 2 d-galactose + d-glucuronate + sulfate + aldehydo-d-xylose  (lysosome)

7. N-acetylgalactosamine-4-sulfatase, lysosomal
   h2o + chondroitin sulfate a (galnac4s-glca), free chain <=> H+ + sulfate + chondroitin sulfate a (galnac4s-glca), degradation product 1  (lysosome)
   Genes: Arsb

8. beta-N-acetylhexosaminidase, lysosomal
   h2o + chondroitin sulfate a (galnac4s-glca), degradation product 1 => n-acetyl-d-galactosamine + chondroitin sulfate a (galnac4s-glca), degradation product 2  (lysosome)
   Genes: Hexa or (Hexa and LOC100756663 and LOC100756951 and LOC100766960)

9. N-acetylgalactosamine-4-sulfatase, lysosomal
   h2o + chondroitin sulfate b / dermatan sulfate (idoa2s-galnac4s), free chain <=> H+ + sulfate + chondroitin sulfate b / dermatan sulfate (idoa2s-galnac4s), degradation product 1  (lysosome)
   Genes: Arsb

10. beta-N-acetylhexosaminidase, lysosomal
   h2o + chondroitin sulfate b / dermatan sulfate (idoa2s-galnac4s), degradation product 1 => n-acetyl-d-galactosamine + chondroitin sulfate b / dermatan sulfate (idoa2s-galnac4s), degradation product 2  (lysosome)
   Genes: Hexa or (Hexa and LOC100756663 and LOC100756951 and LOC100766960)

11. iduronate-2-sulfatase, lysosomal
   h2o + chondroitin sulfate b / dermatan sulfate (idoa2s-galnac4s), degradation product 2 => H+ + sulfate + chondroitin sulfate b / dermatan sulfate (idoa2s-galnac4s), degradation product 3  (lysosome)
   Genes: Ids

12. alpha-L-iduronidase, lysosomal
   h2o + chondroitin sulfate b / dermatan sulfate (idoa2s-galnac4s), degradation product 3 => l-iduronate + chondroitin sulfate a (galnac4s-glca), degradation product 3  (lysosome)
   Genes: Idua

13. N-acetylgalactosamine-4-sulfatase, lysosomal
   h2o + chondroitin sulfate e (galnac4,6dis-glca), free chain <=> H+ + sulfate + chondroitin sulfate e (galnac4,6dis-glca), degradation product 1  (lysosome)
   Genes: Arsb

14. N-acetylgalactosamine-6-sulfatase, lysosomal
   h2o + chondroitin sulfate e (galnac4,6dis-glca), degradation product 1 <=> H+ + sulfate + chondroitin sulfate e (galnac4,6dis-glca), degradation product 2  (lysosome)
   Genes: Ctsa and Glb1 and Galns and Neu1

15. beta-N-acetylhexosaminidase, lysosomal
   h2o + chondroitin sulfate e (galnac4,6dis-glca), degradation product 2 => n-acetyl-d-galactosamine + chondroitin sulfate e (galnac4,6dis-glca), degradation product 3  (lysosome)
   Genes: Hexa or (Hexa and LOC100756663 and LOC100756951 and LOC100766960)

16. beta-glucuronidase, lysosomal
   h2o + chondroitin sulfate e (galnac4,6dis-glca), degradation product 3 => d-glucuronate + chondroitin sulfate e (galnac4,6dis-glca), degradation product 4  (lysosome)
   Genes: Gusb

17. Beta-N-Acetylhexosaminidase A, Lysosomal
   3 h2o + chondroitin sulfate e (galnac4,6dis-glca), degradation product 4 => 2 H+ + 2 sulfate + n-acetyl-d-galactosamine + chondroitin sulfate e (galnac4,6dis-glca), degradation product 7  (lysosome)
   Genes: Hexa or (Hexa and LOC100756663 and LOC100756951 and LOC100766960)

18. degradation of proteoglycan linkage region, lysosomal
   5 h2o + chondroitin sulfate e (galnac4,6dis-glca), degradation product 7 => 2 H+ + 2 d-galactose + d-glucuronate + 2 sulfate + aldehydo-d-xylose  (lysosome)

19. N-acetylgalactosamine-4-sulfatase, lysosomal
   h2o + chondroitin sulfate e (galnac4,6dis-glca), degradation product 4 <=> H+ + sulfate + chondroitin sulfate e (galnac4,6dis-glca), degradation product 5  (lysosome)
   Genes: Arsb

20. N-acetylgalactosamine-6-sulfatase, lysosomal
   h2o + chondroitin sulfate e (galnac4,6dis-glca), degradation product 5 <=> H+ + sulfate + chondroitin sulfate e (galnac4,6dis-glca), degradation product 6  (lysosome)
   Genes: Ctsa and Glb1 and Galns and Neu1

21. beta-N-acetylhexosaminidase, lysosomal
   h2o + chondroitin sulfate e (galnac4,6dis-glca), degradation product 6 => n-acetyl-d-galactosamine + chondroitin sulfate e (galnac4,6dis-glca), degradation product 7  (lysosome)
   Genes: Hexa or (Hexa and LOC100756663 and LOC100756951 and LOC100766960)

22. N-acetylgalactosamine-6-sulfatase, lysosomal
   h2o + chondroitin sulfate c (galnac6s-glca), free chain <=> H+ + sulfate + chondroitin sulfate c (galnac6s-glca), degradation product 1  (lysosome)
   Genes: Ctsa and Glb1 and Galns and Neu1

23. beta-N-acetylhexosaminidase, lysosomal
   h2o + chondroitin sulfate c (galnac6s-glca), degradation product 1 => n-acetyl-d-galactosamine + chondroitin sulfate c (galnac6s-glca), degradation product 2  (lysosome)
   Genes: Hexa or (Hexa and LOC100756663 and LOC100756951 and LOC100766960)

24. beta-glucuronidase, lysosomal
   h2o + chondroitin sulfate c (galnac6s-glca), degradation product 2 => d-glucuronate + chondroitin sulfate c (galnac6s-glca), degradation product 3  (lysosome)
   Genes: Gusb

25. Beta-N-Acetylhexosaminidase A, Lysosomal
   2 h2o + chondroitin sulfate c (galnac6s-glca), degradation product 3 => H+ + sulfate + n-acetyl-d-galactosamine + chondroitin sulfate c (galnac6s-glca), degradation product 5  (lysosome)
   Genes: Hexa or (Hexa and LOC100756663 and LOC100756951 and LOC100766960)

26. degradation of proteoglycan linkage region, lysosomal
   4 h2o + chondroitin sulfate c (galnac6s-glca), degradation product 5 => H+ + 2 d-galactose + d-glucuronate + sulfate + aldehydo-d-xylose  (lysosome)

27. N-acetylgalactosamine-6-sulfatase, lysosomal
   h2o + chondroitin sulfate c (galnac6s-glca), degradation product 3 <=> H+ + sulfate + chondroitin sulfate c (galnac6s-glca), degradation product 4  (lysosome)
   Genes: Ctsa and Glb1 and Galns and Neu1

28. beta-N-acetylhexosaminidase, lysosomal
   h2o + chondroitin sulfate c (galnac6s-glca), degradation product 4 => n-acetyl-d-galactosamine + chondroitin sulfate c (galnac6s-glca), degradation product 5  (lysosome)
   Genes: Hexa or (Hexa and LOC100756663 and LOC100756951 and LOC100766960)

29. N-acetylgalactosamine-6-sulfatase, lysosomal
   h2o + chondroitin sulfate d (glcnac6s-glca2s), free chain <=> H+ + sulfate + chondroitin sulfate d (glcnac6s-glca2s), degradation product 1  (lysosome)
   Genes: Ctsa and Glb1 and Galns and Neu1

30. beta-N-acetylhexosaminidase, lysosomal
   h2o + chondroitin sulfate d (glcnac6s-glca2s), degradation product 1 => n-acetyl-d-galactosamine + chondroitin sulfate d (glcnac6s-glca2s), degradation product 2  (lysosome)
   Genes: Hexa or (Hexa and LOC100756663 and LOC100756951 and LOC100766960)

31. glucuronate-2-sulfatase, lysosomal
   h2o + chondroitin sulfate d (glcnac6s-glca2s), degradation product 2 => H+ + sulfate + chondroitin sulfate d (glcnac6s-glca2s), degradation product 3  (lysosome)

32. beta-glucuronidase, lysosomal
   h2o + chondroitin sulfate d (glcnac6s-glca2s), degradation product 3 => d-glucuronate + chondroitin sulfate d (glcnac6s-glca2s), degradation product 4  (lysosome)
   Genes: Gusb

33. Beta-N-Acetylhexosaminidase A, Lysosomal
   2 h2o + chondroitin sulfate d (glcnac6s-glca2s), degradation product 4 => H+ + sulfate + n-acetyl-d-galactosamine + chondroitin sulfate d (glcnac6s-glca2s), degradation product 6  (lysosome)
   Genes: Hexa or (Hexa and LOC100756663 and LOC100756951 and LOC100766960)

34. glucuronate-2-sulfatase, lysosomal
   h2o + chondroitin sulfate d (glcnac6s-glca2s), degradation product 6 => H+ + sulfate + chondroitin sulfate c (galnac6s-glca), degradation product 5  (lysosome)

35. N-acetylgalactosamine-6-sulfatase, lysosomal
   h2o + chondroitin sulfate d (glcnac6s-glca2s), degradation product 4 <=> H+ + sulfate + chondroitin sulfate d (glcnac6s-glca2s), degradation product 5  (lysosome)
   Genes: Ctsa and Glb1 and Galns and Neu1

36. beta-N-acetylhexosaminidase, lysosomal
   h2o + chondroitin sulfate d (glcnac6s-glca2s), degradation product 5 => n-acetyl-d-galactosamine + chondroitin sulfate d (glcnac6s-glca2s), degradation product 6  (lysosome)
   Genes: Hexa or (Hexa and LOC100756663 and LOC100756951 and LOC100766960)

37. chondroitin sulfate B proteoglycan protease, lysosome (endosome)
   h2o + chondroitin sulfate b / dermatan sulfate (idoa2s-galnac4s) proteoglycan => protein-linked serine residue (glycosaminoglycan attachment site) + chondroitin sulfate b / dermatan sulfate (idoa2s-galnac4s), free chain  (lysosome)
   Genes: Hyal1

38. Beta-N-Acetylhexosaminidase A, Lysosomal
   2 h2o + chondroitin sulfate b / dermatan sulfate (idoa2s-galnac4s), free chain => H+ + sulfate + n-acetyl-d-galactosamine + chondroitin sulfate b / dermatan sulfate (idoa2s-galnac4s), degradation product 2  (lysosome)
   Genes: Hexa or (Hexa and LOC100756663 and LOC100756951 and LOC100766960)

39. chondroitin sulfate C proteoglycan protease, lysosome (endosome)
   h2o + chondroitin sulfate c (galnac6s-glca) proteoglycan => protein-linked serine residue (glycosaminoglycan attachment site) + chondroitin sulfate c (galnac6s-glca), free chain  (lysosome)
   Genes: Hyal1

40. Beta-N-Acetylhexosaminidase A, Lysosomal
   2 h2o + chondroitin sulfate c (galnac6s-glca), free chain => H+ + sulfate + n-acetyl-d-galactosamine + chondroitin sulfate c (galnac6s-glca), degradation product 2  (lysosome)
   Genes: Hexa or (Hexa and LOC100756663 and LOC100756951 and LOC100766960)

41. chondroitin sulfate D proteoglycan protease, lysosome (endosome)
   h2o + chondroitin sulfate d (glcnac6s-glca2s) proteoglycan => protein-linked serine residue (glycosaminoglycan attachment site) + chondroitin sulfate d (glcnac6s-glca2s), free chain  (lysosome)
   Genes: Hyal1

42. Beta-N-Acetylhexosaminidase A, Lysosomal
   2 h2o + chondroitin sulfate d (glcnac6s-glca2s), free chain => H+ + sulfate + n-acetyl-d-galactosamine + chondroitin sulfate d (glcnac6s-glca2s), degradation product 2  (lysosome)
   Genes: Hexa or (Hexa and LOC100756663 and LOC100756951 and LOC100766960)

43. chondroitin sulfate E proteoglycan protease, lysosome (endosome)
   h2o + chondroitin sulfate e (galnac4,6dis-glca) proteoglycan => protein-linked serine residue (glycosaminoglycan attachment site) + chondroitin sulfate e (galnac4,6dis-glca), free chain  (lysosome)
   Genes: Hyal1

44. Beta-N-Acetylhexosaminidase A, Lysosomal
   3 h2o + chondroitin sulfate e (galnac4,6dis-glca), free chain => 2 H+ + 2 sulfate + n-acetyl-d-galactosamine + chondroitin sulfate e (galnac4,6dis-glca), degradation product 3  (lysosome)
   Genes: Hexa or (Hexa and LOC100756663 and LOC100756951 and LOC100766960)

Genes: Hyal1, Gusb, Idua, Hexa, LOC100756663, LOC100756951, LOC100766960, Ids, Arsb, Ctsa, Glb1, Galns, Neu1

Subsystem: CHONDROITIN SULFATE DEGRADATION